# De Novo Triacylglycerol Biosynthesis TG(14:0/14:0/22:4(7Z,10Z,13Z,16Z)) (SMP0087938, PW088957)

Organism: Rattus norvegicus
Category: Metabolic

## Description
A triglyceride (TG, triacylglycerol, TAG, or triacylglyceride) is an ester derived from glycerol and three fatty acids. Triglycerides are the main constituents of body fat in humans and other animals, as well as vegetable fat. They are also present in the blood to enable the bidirectional transference of adipose fat and blood glucose from the liver, and are a major component of human skin oils (Wikipedia). De novo biosynthesis of triglycerides is also known as the phosphatidic acid pathway, and it is mainly associated with the liver and adipose tissue. All membrane-localized enzymes are coloured dark green in the image. First, dihydroxyacetone phosphate (or glycerone phosphate) from glycolysis is used by the cytosolic enzyme glycerol-3-phosphate dehydrogenase [NAD(+)] to synthesize sn-glycerol 3-phosphate. Second, the mitochondrial outer membrane enzyme glycerol-3-phosphate acyltransferase esterifies an acyl-group to the sn-1 position of sn-glycerol 3-phosphate to form 1-acyl-sn-glycerol 3-phosphate (lysophosphatidic acid or LPA). The next three steps are localized to the endoplasmic reticulum membrane. The enzyme 1-acyl-sn-glycerol-3-phosphate acyltransferase converts LPA into phosphatidic acid (1,2-diacyl-sn-glycerol 3-phosphate) by esterifying an acyl-group to the sn-2 position of the glycerol backbone. Next, magnesium-dependent phosphatidate phosphatase catalyzes the conversion of phosphatidic acid into diacylglycerol. Last, the enzyme diacylglycerol O-acyltransferase synthesizes triacylglycerol from diacylglycerol and a fatty acyl-CoA.

## Steps
1. NADH + Dihydroxyacetone phosphate + Hydrogen Ion => NAD + Glycerol 3-phosphate; catalyst: Glycerol-3-phosphate dehydrogenase [NAD(+)], cytoplasmic (Gpd1l)
2. Tetradecanoyl-CoA + Glycerol 3-phosphate => Coenzyme A + LPA(14:0/0:0); catalyst: Glycerol-3-phosphate acyltransferase 2, mitochondrial (Gpat2)
3. Transport: LPA(14:0/0:0) [Mitochondrial Outer Membrane] => LPA(14:0/0:0) [Endoplasmic Reticulum Membrane]
4. LPA(14:0/0:0) + Tetradecanoyl-CoA => Coenzyme A + PA(14:0/14:0); catalyst: 1-acylglycerol-3-phosphate O-acyltransferase 1
5. PA(14:0/14:0) + Water => DG(14:0/14:0/0:0) + Phosphate; catalyst: Lipin 2
6. DG(14:0/14:0/0:0) + Adrenoyl-CoA => Coenzyme A + TG(14:0/14:0/22:4(7Z,10Z,13Z,16Z)); catalyst: Diacylglycerol O-acyltransferase (Dgat1)

## Linked pathways
Glycolysis via Dihydroxyacetone phosphate

## Proteins
Glycerol-3-phosphate dehydrogenase [NAD(+)] (Gpd1l, D3ZAP9); Glycerol-3-phosphate acyltransferase 2, mitochondrial (Gpat2, D3ZI76); 1-acylglycerol-3-phosphate O-acyltransferase 1; Lipin 2; Diacylglycerol O-acyltransferase 1 (Dgat1, Q9ERM3)

## Metabolites
Adrenoyl-CoA; Coenzyme A; DG(14:0/14:0/0:0); Dihydroxyacetone phosphate; Glycerol 3-phosphate; Hydrogen Ion; LPA(14:0/0:0); NAD; NADH; PA(14:0/14:0); Phosphate; TG(14:0/14:0/22:4(7Z,10Z,13Z,16Z)); Tetradecanoyl-CoA; Water